Gut microbiome atlas model msp_1107: Propanoate metabolism
Organism: [Bacteroides] sp. CAG:1060 (metagenomic species pangenome msp_1107)
5 reactions.
The model file names no subsystems; reactions are grouped by the subsystem or pathway that their identifiers have in BiGG, VMH, KEGG or MetaCyc, so a group may be only a fragment of its pathway.

- Phosphate + H+ + Propionyl-CoA ⇌ CoA + Propionyl phosphate in the cytosol. acetyl-CoA:phosphate acetyltransferase (EC 2.3.1.8), no gene assigned.
- ADP + Propionyl phosphate → ATP + H+ + Propionate in the cytosol. ATP:acetate phosphotransferase (EC 2.7.2.1, 2.7.2.15), no gene assigned.
- Glycerone-phosphate → Phosphate + H+ + 2-Oxopropanal in the cytosol. Glycerone-phosphate phospho-lyase (EC 4.2.3.3), no gene assigned.
- Acetate + Acetoacetyl-CoA ⇌ Acetyl-CoA + Acetoacetate in the cytosol. Acetoacetyl-CoA:acetate CoA-transferase (EC 2.8.3.8), no gene assigned.
- Propionyl-CoA + Electron-transferring flavoprotein ⇌ Acrylyl-CoA + Reduced electron-transferring flavoprotein in the cytosol. Propanoyl-CoA:(acceptor) 2,3-oxidoreductase (EC 1.3.99.3), no gene assigned.